Cardiolipin Biosynthesis CL(22:5(4Z,7Z,10Z,13Z,16Z)/22:5(4Z,7Z,10Z,13Z,16Z)/16:0/18:0) (SMP0340649)

Organism: Mus musculus
Category: Metabolite Pathway / Metabolic

Summary:
Cardiolipin (CL) is an important component of the inner mitochondrial membrane where it constitutes about 20% of the total lipid composition. It is essential for the optimal function of numerous enzymes that are involved in mitochondrial energy metabolism (Wikipedia). Cardiolipin biosynthesis occurs mainly in the mitochondria, but there also exists an alternative synthesis route for CDP-diacylglycerol that takes place in the endoplasmic reticulum. This second route may supplement this pathway. All membrane-localized enzymes are coloured dark green in the image. First, dihydroxyacetone phosphate (or glycerone phosphate) from glycolysis is used by the cytosolic enzyme glycerol-3-phosphate dehydrogenase [NAD(+)] to synthesize sn-glycerol 3-phosphate. Second, the mitochondrial outer membrane enzyme glycerol-3-phosphate acyltransferase esterifies an acyl-group to the sn-1 position of sn-glycerol 3-phosphate to form 1-acyl-sn-glycerol 3-phosphate (lysophosphatidic acid or LPA). Third, the enzyme 1-acyl-sn-glycerol-3-phosphate acyltransferase converts LPA into phosphatidic acid (PA or 1,2-diacyl-sn-glycerol 3-phosphate) by esterifying an acyl-group to the sn-2 position of the glycerol backbone. PA is then transferred to the inner mitochondrial membrane to continue cardiolipin synthesis. Fourth, magnesium-dependent phosphatidate cytidylyltransferase catalyzes the conversion of PA into CDP-diacylglycerol. Fifth, CDP-diacylglycerol--glycerol-3-phosphate 3-phosphatidyltransferase synthesizes phosphatidylglycerophosphate (PGP). Sixth, phosphatidylglycerophosphatase and protein-tyrosine phosphatase dephosphorylates PGP to form phosphatidylglycerol (PG). Last, cardiolipin synthase catalyzes the synthesis of cardiolipin by transferring a phosphatidyl group from a second CDP-diacylglycerol to PG. It requires a divalent metal cation cofactor.

References:
PMID 3027100, PMID 3755721, PMID 3015943, PMID 1721057, PMID 16682971, PMID 16141072